Pathway: Prodigiosin biosynthesis - Pseudoalteromonas sp. R3
KEGG pathway psrr00333
Organism: Pseudoalteromonas sp. R3 (Prokaryotes > Bacteria > other Gammaproteobacteria > Pseudoalteromonas)
Projected from a reference pathway through KEGG orthologs, so not all of it need apply to this organism.
Class: Metabolism > Biosynthesis of other secondary metabolites

Prodigiosin biosynthesis, L-proline => prodigiosin (module M00837, complete in this genome)
Step 1: L-Proline => L-Prolyl-[pcp]. L-Proline + Peptidyl-carrier protein + ATP <=> L-Prolyl-[pcp] + AMP + Diphosphate (R06746, EC 6.2.1.53). Catalysed by L-proline---[L-prolyl-carrier protein] ligase: ELR70_10890; peptidyl carrier protein: ELR70_10900.
Step 2: L-Prolyl-[pcp] => Pyrrole-2-carbonyl-[pcp]. L-Prolyl-[pcp] + 2 Electron-transferring flavoprotein <=> Pyrrole-2-carbonyl-[pcp] + 2 Reduced electron-transferring flavoprotein (R06747, EC 1.3.8.14). Catalysed by L-prolyl-PCP dehydrogenase: ELR70_10930.
Step 3: Pyrrole-2-carbonyl-[pcp] => Pyrrolyl-2-carboxyl-S-[acyl-carrier protein]. Pyrrole-2-carbonyl-[pcp] + Acyl-carrier protein <=> Pyrrolyl-2-carboxyl-S-[acyl-carrier protein] + Peptidyl-carrier protein (R11665, EC 2.3.1.-). Catalysed by beta-ketoacyl ACP synthase: ELR70_10885.
Step 4: Pyrrolyl-2-carboxyl-S-[acyl-carrier protein] => 4-Hydroxy-2,2'-bipyrrole-5-methanol. Pyrrolyl-2-carboxyl-S-[acyl-carrier protein] + Malonyl-CoA + L-Serine <=> 4-Hydroxy-2,2'-bipyrrole-5-methanol + CoA + Acyl-carrier protein + 2 CO2 + H2O (R11667). Catalysed by 4-hydroxy-2,2'-bipyrrole-5-methanol synthase: ELR70_10895.
Step 5: 4-Hydroxy-2,2'-bipyrrole-5-methanol => 4-Hydroxy-2,2'-bipyrrole-5-carbaldehyde. 4-Hydroxy-2,2'-bipyrrole-5-methanol + NADP+ <=> 4-Hydroxy-2,2'-bipyrrole-5-carbaldehyde + NADPH + H+ (R11668). Catalysed by 4-hydroxy-2,2'-bipyrrole-5-methanol dehydrogenase: ELR70_10870. Alternatively: 4-Hydroxy-2,2'-bipyrrole-5-methanol + NAD+ <=> 4-Hydroxy-2,2'-bipyrrole-5-carbaldehyde + NADH + H+ (R11669). Catalysed by 4-hydroxy-2,2'-bipyrrole-5-methanol dehydrogenase: ELR70_10870.
Step 6: 4-Hydroxy-2,2'-bipyrrole-5-carbaldehyde => 4-Methoxy-2,2'-bipyrrole-5-carbaldehyde. 4-Hydroxy-2,2'-bipyrrole-5-carbaldehyde + S-Adenosyl-L-methionine <=> 4-Methoxy-2,2'-bipyrrole-5-carbaldehyde + S-Adenosyl-L-homocysteine (R11670, EC 2.1.1.-). Catalysed by 4-hydroxy-2,2'-bipyrrole-5-carbaldehyde O-methyltransferase: ELR70_10905.
Step 7: New starting compound: trans-2-Octenal => (S)-3-Acetyloctanal. Pyruvate + trans-2-Octenal <=> (S)-3-Acetyloctanal + CO2 (R11141, EC 2.2.1.12). Catalysed by 3-acetyloctanal synthase: ELR70_10915.
Step 8: (S)-3-Acetyloctanal => 2-Methyl-3-n-amyl-dihydropyrrole. (S)-3-Acetyloctanal + Amino acid <=> 2-Methyl-3-n-amyl-dihydropyrrole + 2-Oxo acid (R11672, EC 2.6.1.-). Catalysed by 3-acetyloctanal aminotransferase: ELR70_10910.
Step 9: 2-Methyl-3-n-amyl-dihydropyrrole => 2-Methyl-3-n-amyl-pyrrole. 2-Methyl-3-n-amyl-dihydropyrrole + FAD <=> 2-Methyl-3-n-amyl-pyrrole + FADH2 (R11661). Catalysed by 2-methyl-3-n-amyl-dihydropyrrolel dehydrogenase: ELR70_10925.
Step 10: 4-Methoxy-2,2'-bipyrrole-5-carbaldehyde + 2-Methyl-3-n-amyl-pyrrole => Prodigiosin. 4-Methoxy-2,2'-bipyrrole-5-carbaldehyde + 2-Methyl-3-n-amyl-pyrrole + ATP <=> Prodigiosin + ADP + Orthophosphate (R11662). Catalysed by prodigiosin/undecylprodigiosin synthetase: ELR70_10920.

Further reactions
* 4-Methoxy-2,2'-bipyrrole-5-carbaldehyde + 2-Undecylpyrrole => Undecylprodigiosin. 4-Methoxy-2,2'-bipyrrole-5-carbaldehyde + 2-Undecylpyrrole + ATP <=> Undecylprodigiosin + ADP + Orthophosphate (R11673). Catalysed by prodigiosin/undecylprodigiosin synthetase: ELR70_10920.
* Malonyl-CoA => Dodecanoyl-[acyl-carrier protein]. Malonyl-CoA + Acetyl-CoA <=> Dodecanoyl-[acyl-carrier protein] (R11671). Catalysed by 3-oxoacyl-[acyl-carrier protein] reductase: ELR70_03310, fabG (ELR70_12070), ELR70_16270; [acyl-carrier-protein] S-malonyltransferase: fabD (ELR70_12065).

Modules complete in this genome
* Prodigiosin biosynthesis, L-proline => prodigiosin (M00837)
